Urea cycle in Escherichia fergusonii ECD227
Subsystem of AGORA2 Escherichia fergusonii ECD227, a genome-scale metabolic model of Escherichia fergusonii ECD227, version 2.01. It holds 7 reactions and 10 genes.

- Acetyl-CoA + L-glutamate -> N-acetyl-L-glutamate(2-) + CoA + H+ in the cytosol. N-acetylglutamate synthase (EC 2.3.1.1), encoded by 981367.3.284_1.peg.
- N(2)-acetyl-L-ornithine + H2O <-> Acetate + Ornithine in the cytosol. Acetylornithine deacetylase, reversible (EC 3.5.1.14, 3.5.1.16), encoded by 981367.3.1297_10.peg or 981367.3.3288_8.peg or 981367.3.438_14.peg.
- Carbamoyl phosphate + Ornithine <-> L-citrulline + H+ + phosphate in the cytosol. ornithine carbamoyltransferase (EC 2.1.3.3), encoded by 981367.3.4254_21.peg or 981367.3.4259_21.peg.
- H+ + Ornithine -> CO2 + Putrescine in the cytosol. Ornithine Decarboxylase (EC 4.1.1.17), encoded by ECD227_RS07940 or ECD227_RS09835.
- S-Adenosylmethioninamine + Putrescine -> 5-Methylthioadenosine + H+ + Spermidine in the cytosol. Spermidine Synthase (EC 2.5.1.16), encoded by ECD227_RS19940.
- 2-acetamido-5-oxopentanoate + NADP+ + phosphate <-> N-acetyl-L-gamma-glutamyl phosphate(3-) + H+ + NADPH in the cytosol. N-acetyl-g-glutamyl-phosphate reductase (EC 1.2.1.38), encoded by 981367.3.3717_5.peg.
- L-Glutamate 5-semialdehyde -> 1-Pyrroline-5-carboxylate + H2O + H+ in the cytosol. L-Glutamate 5-Semialdehyde Dehydratase (Spontaneous), no gene assigned.

Genes: 981367.3.284_1.peg, 981367.3.1297_10.peg, 981367.3.3288_8.peg, 981367.3.438_14.peg, 981367.3.3717_5.peg, 981367.3.4254_21.peg, 981367.3.4259_21.peg, ECD227_RS07940, ECD227_RS09835, ECD227_RS19940